Model Exported from COBRA Toolbox (emilpaulitz/PCM): Thiamine metabolism
Organism: an organism or community that the file does not name
16 reactions and 5 genes.

- Cysteine + [Enzyme]-cysteine <=> L-Alanine + [Enzyme]-S-sulfanylcysteine in the chloroplast. L-cysteine:[enzyme]-cysteine sulfurtransferase (EC 2.8.1.7), encoded by ATTul_0_1G17330.
- Adenosine 5-triphosphate + 5-phosphoribosyl-N-formyl glycineamidine => Adenosine 5-diphosphate + Orthophosphate + H+, proton + 5-Aminoimidazole ribonucleotide in the chloroplast. 2-Formamido-5-phospo-ribosyl acetamide cyclo-ligase (EC 6.3.3.1), encoded by ATTul_0_3G49980.
- H+, proton + 4-Amino-5-hydroxymethyl-2-methylpyrimidine diphosphate + 4-Methyl-5-(2-phosphooxyethyl)thiazole => Diphosphate, Pyrophosphate + Thiamin monophosphate in the chloroplast. 2-methyl-4-amino-5-hydroxymethylpyrimidine-diphosphate:4-methyl-5-(2-phosphoethyl)-thiazole 2-methyl-4-aminopyridine-5-methenyltransferase (EC 2.5.1.3), encoded by At1g22940. Imported from aragem model, gpr from Uniprot
- 4-Amino-5-hydroxymethyl-2-methylpyrimidine diphosphate + 2-(2-Carboxy-4-methylthiazol-5-yl)ethyl phosphate <=> CO2, carbon dioxide + Diphosphate, Pyrophosphate + H+, proton + Thiamin monophosphate in the chloroplast. 2-methyl-4-amino-5-hydroxymethylpyrimidine-diphosphate:2-(2-carboxy-4-methylthiazol-5-yl)ethyl phosphate 2-methyl-4-aminopyrimidine-5-methenyltransferase (EC 2.5.1.3), encoded by At1g22940.
- Adenosine 5-triphosphate + H+, proton + 4-Amino-5-hydroxymethyl-2-methylpyrimidine => Adenosine 5-diphosphate + 4-Amino-2-methyl-5-(phosphooxymethyl)pyrimidine in the chloroplast. ATP:4-amino-5-hydroxymethyl-2-methylpyrimidine 5-phosphotransferase (EC 2.7.1.49), encoded by At1g22940. Imported from aragem model, gpr from Uniprot
- Adenosine 5-triphosphate + 4-Amino-2-methyl-5-(phosphooxymethyl)pyrimidine => Adenosine 5-diphosphate + 2 H+, proton + 4-Amino-5-hydroxymethyl-2-methylpyrimidine diphosphate in the chloroplast. ATP:4-amino-2-methyl-5-phosphomethylpyrimidine phosphotransferase (EC 2.7.4.7), no gene assigned. Imported from aragem model, gpr from Uniprot
- S-Adenosylmethionine + 5-Aminoimidazole ribonucleotide <=> Formate + L-Methionine + H+, proton + 5'-Deoxyadenosine + 4-Amino-2-methyl-5-(phosphooxymethyl)pyrimidine + CO in the chloroplast. 5-amino-1-(5-phospho-D-ribosyl)imidazole formate-lyase (decarboxylating, 4-amino-2-methyl-5-phosphomethylpyrimidine-forming) (EC 4.1.99.17), encoded by At2g29630.
- NAD+ + Glycine + H+, proton + [Protein]-L-cysteine => 3 H2O, water + ADP-5-ethyl-4-methylthiazole-2-carboxylate + Nicotinamide + [Protein]-dehydroalanine in the chloroplast. NAD+:glycine ADP-D-ribosyltransferase (dehydroalanine-producing) (EC 2.4.2.60), encoded by At5g54770.
- H2O, water + Thiamin monophosphate => Orthophosphate + Thiamine in the chloroplast. thiamin monophosphate phosphohydrolase (EC 3.1.3.1, 3.1.3.100, 3.1.3.2), no gene assigned. Imported from aragem model, gpr from Uniprot
- Adenosine 5-triphosphate + Thiamine => Adenosine 5-monophosphate + ThPP, Thiamine pyrophosphate + H+, proton in the chloroplast. ATP:thiamine diphosphotransferase (EC 2.7.6.2), no gene assigned. Evidence and GPR from Uniprot or BRENDA
- H2O, water + ADP-5-ethyl-4-methylthiazole-2-carboxylate <=> Adenosine 5-monophosphate + 2 H+, proton + 2-(2-Carboxy-4-methylthiazol-5-yl)ethyl phosphate in the chloroplast. R10711, encoded by At5g54770.
- H+, proton + Hydrosulfide + [Protein]-dehydroalanine => [Protein]-L-cysteine in the chloroplast. unknown reaction; added to make thiamine phostphate biosynthesis possible, no gene assigned.
- H2O, water + ThPP, Thiamine pyrophosphate <=> Orthophosphate + H+, proton + Thiamin monophosphate in the chloroplast. thiamin diphosphate phosphohydrolase (EC 3.6.1.15), no gene assigned. Enzyme unknown. Rxn required for thiamine metabolism
- Adenosine 5-triphosphate + Thiamin monophosphate => Adenosine 5-diphosphate + ThPP, Thiamine pyrophosphate in the chloroplast. ATP:thiamin-phosphate phosphotransferase (EC 2.7.4.16), no gene assigned. Evidence and GPR from Uniprot or BRENDA
- H2O, water + Thiamine => H+, proton + 4-Amino-5-hydroxymethyl-2-methylpyrimidine + 5-(2-Hydroxyethyl)-4-methylthiazole in the chloroplast. thiamin hydrolase (EC 3.5.99.2), no gene assigned. Evidence and GPR from Uniprot or BRENDA
- Adenosine 5-triphosphate + 5-(2-Hydroxyethyl)-4-methylthiazole => Adenosine 5-diphosphate + H+, proton + 4-Methyl-5-(2-phosphooxyethyl)thiazole in the chloroplast. ATP:4-methyl-5-(2-hydroxyethyl)thiazole 2-phosphotransferase (EC 2.7.1.50), no gene assigned. Evidence and GPR from Uniprot or BRENDA